One subsystem of Lactobacillus curvatus NRIC0822 (Tjmoutinho/Lactobacillus), a genome-scale metabolic model of Latilactobacillus curvatus: 3 reactions.
The model file names no subsystems; reactions are grouped by the subsystem or pathway that their identifiers have in BiGG, VMH, KEGG or MetaCyc, so a group may be only a fragment of its pathway.

1. rxn03012, EC 3.5.99.-
   L-2-Amino-6-oxopimelate → H2O + H+ + tetrahydrodipicolinate  (cytosol)

2. UDP-N-acetylmuramoyl-L-alanyl-D-glutamate:(L)-meso-2,6-diaminoheptanedioate gamma-ligase (ADP-forming), EC 6.3.2.13
   ATP + meso-2,6-Diaminopimelate + UDP-N-acetylmuramoyl-L-alanyl-D-glutamate → ADP + Phosphate + H+ + UDP-N-acetylmuramoyl-L-alanyl-D-gamma-glutamyl-meso-2-6-diaminopimelate  (cytosol)

3. UDP-N-acetylmuramoyl-L-alanyl-D-glutamyl-meso-2,6-diaminoheptanedioate:D-alanyl-D-alanine ligase(ADP-forming), EC 6.3.2.10, 6.3.2.15
   ATP + Ala-Ala + UDP-N-acetylmuramoyl-L-alanyl-D-gamma-glutamyl-meso-2-6-diaminopimelate → ADP + Phosphate + H+ + UDP-N-acetylmuramoyl-L-alanyl-D-glutamyl-6-carboxy-L-lysyl-D-alanyl- D-alanine  (cytosol)

Subsystem: Lysine biosynthesis